# Cardiolipin Biosynthesis CL(i-14:0/18:2(9Z,11Z)/20:0/i-22:0) (PW244027)

Organism: Homo sapiens
Category: Metabolic

## Summary
Cardiolipin (CL) is an important component of the inner mitochondrial membrane where it constitutes about 20% of the total lipid composition. It is essential for the optimal function of numerous enzymes that are involved in mitochondrial energy metabolism (Wikipedia). Cardiolipin biosynthesis occurs mainly in the mitochondria, but there also exists an alternative synthesis route for CDP-diacylglycerol that takes place in the endoplasmic reticulum. This second route may supplement this pathway. All membrane-localized enzymes are coloured dark green in the image. First, dihydroxyacetone phosphate (or glycerone phosphate) from glycolysis is used by the cytosolic enzyme glycerol-3-phosphate dehydrogenase [NAD(+)] to synthesize sn-glycerol 3-phosphate. Second, the mitochondrial outer membrane enzyme glycerol-3-phosphate acyltransferase esterifies an acyl-group to the sn-1 position of sn-glycerol 3-phosphate to form 1-acyl-sn-glycerol 3-phosphate (lysophosphatidic acid or LPA). Third, the enzyme 1-acyl-sn-glycerol-3-phosphate acyltransferase converts LPA into phosphatidic acid (PA or 1,2-diacyl-sn-glycerol 3-phosphate) by esterifying an acyl-group to the sn-2 position of the glycerol backbone. PA is then transferred to the inner mitochondrial membrane to continue cardiolipin synthesis. Fourth, magnesium-dependent phosphatidate cytidylyltransferase catalyzes the conversion of PA into CDP-diacylglycerol. Fifth, CDP-diacylglycerol--glycerol-3-phosphate 3-phosphatidyltransferase synthesizes phosphatidylglycerophosphate (PGP). Sixth, phosphatidylglycerophosphatase and protein-tyrosine phosphatase dephosphorylates PGP to form phosphatidylglycerol (PG). Last, cardiolipin synthase catalyzes the synthesis of cardiolipin by transferring a phosphatidyl group from a second CDP-diacylglycerol to PG. It requires a divalent metal cation cofactor.

## Reactions among these elements
1. Dihydroxyacetone phosphate + NADH => Glycerol 3-phosphate + NAD; catalysed by Glycerol-3-phosphate dehydrogenase [NAD(+)], cytoplasmic (GPD1)
2. Isotetradecanoyl-CoA + Glycerol 3-phosphate => Coenzyme A + LysoPA(i-14:0/0:0); catalysed by Glycerol-3-phosphate acyltransferase (GPAM)

## Proteins
Glycerol-3-phosphate dehydrogenase [NAD(+)], cytoplasmic (GPD1, P21695); 1-Acyl-sn-glycerol-3-phosphate acyltransferase epsilon (AGPAT5, Q9NUQ2); Phosphatidate cytidylyltransferase 2 (CDS2, O95674); CDP-diacylglycerol--glycerol-3-phosphate 3-phosphatidyltransferase, mitochondrial (PGS1, Q32NB8); Phosphatidylglycerophosphatase and protein-tyrosine phosphatase 1 (PTPMT1, Q8WUK0); Cardiolipin synthase (CRLS1, Q9UJA2); Glycerol-3-phosphate acyltransferase

## Genes in the diagram
GPAM

## Metabolites
(9Z,11Z)-Octadecadienoyl-CoA; CDP-DG(i-14:0/18:2(9Z,11Z)); Coenzyme A; Cytidine monophosphate; Cytidine triphosphate; Dihydroxyacetone phosphate; Glycerol 3-phosphate; Hydrogen Ion; Isotetradecanoyl-CoA; LysoPA(i-14:0/0:0); NAD; NADH; PG(16:0/16:0); Phosphate; Pyrophosphate; Water

## References
PMID 16678169, PMID 21173190, PMID 22409430, PMID 18238778